The Consensus Genome-Scale Metabolic Model of Yeast (hongzhonglu/digital_cell_course): Valine, leucine and isoleucine metabolism
Organism: Saccharomyces cerevisiae S288C
22 reactions and 11 genes.

1. 2-aceto-2-hydroxybutanoate synthase (r_0016), EC 2.2.1.6
   2-oxobutanoate + H+ + pyruvate → (S)-2-acetyl-2-hydroxybutanoate + CO2  (mitochondrion)
   Genes: (ILV6 [YCL009C] and ILV2 [YMR108W]) or ILV2 [YMR108W]
   Evidence: PMID 8972574

2. ketol-acid reductoisomerase (2-aceto-2-hydroxybutanoate) (r_0669), EC 1.1.1.86
   (S)-2-acetyl-2-hydroxybutanoate + H+ + NADPH → (2R,3R)-2,3-dihydroxy-3-methylpentanoate + NADP(+)  (mitochondrion)
   Genes: ILV5 [YLR355C]
   Evidence: PMID 3027658

3. dihydroxy-acid dehydratase (2,3-dihydroxy-3-methylpentanoate) (r_0353), EC 4.2.1.9
   (2R,3R)-2,3-dihydroxy-3-methylpentanoate → (S)-3-methyl-2-oxopentanoate + H2O  (mitochondrion)
   Genes: ILV3 [YJR016C]
   Evidence: PMID 14576278

4. isoleucine transaminase (r_0664), EC 2.6.1.42
   2-oxoglutarate + L-isoleucine ⇌ (S)-3-methyl-2-oxopentanoate + L-glutamate  (mitochondrion)
   Genes: BAT1 [YHR208W]
   Evidence: PMID 8798704

5. leucine transaminase (r_0700), EC 2.6.1.42
   2-oxoglutarate + L-leucine ⇌ 4-methyl-2-oxopentanoate + L-glutamate  (mitochondrion)
   Genes: BAT1 [YHR208W]
   Evidence: PMID 8798704

6. valine transaminase, mitochondiral (r_1088), EC 2.6.1.42
   2-oxoglutarate + L-valine ⇌ 3-methyl-2-oxobutanoate + L-glutamate  (mitochondrion)
   Genes: BAT1 [YHR208W]
   Evidence: PMID 9748245

7. 2-isopropylmalate synthase (r_0025), EC 2.3.3.13
   3-methyl-2-oxobutanoate + acetyl-CoA + H2O → 2-isopropylmalate + CoA + H+  (mitochondrion)
   Genes: LEU4 [YNL104C]
   Evidence: PMID 6090272

8. 2-oxo-4-methyl-3-carboxypentanoate decarboxylation (r_0030), EC 2.6.1.42
   (2S)-2-isopropyl-3-oxosuccinate + H+ → 4-methyl-2-oxopentanoate + CO2  (mitochondrion)

9. 3-isopropylmalate dehydratase (r_0060), EC 4.2.1.33
   (2R,3S)-3-isopropylmalate ⇌ 2-isopropylmaleic acid + H2O  (cytoplasm)
   Genes: LEU1 [YGL009C]
   Evidence: PMID 3071717

10. 2-isopropylmalate hydratase (r_0023), EC 4.2.1.33
   2-isopropylmaleic acid + H2O ⇌ 2-isopropylmalate  (cytoplasm)
   Genes: LEU1 [YGL009C]
   Evidence: PMID 3071717

11. 3-isopropylmalate dehydrogenase (r_0061), EC 1.1.1.85
   (2R,3S)-3-isopropylmalate + NAD → (2S)-2-isopropyl-3-oxosuccinate + H+ + NADH  (cytoplasm)
   Genes: LEU2 [YCL018W]
   Evidence: PMID 6297759

12. 2-oxo-4-methyl-3-carboxypentanoate decarboxylation (r_0029), EC 2.6.1.42
   (2S)-2-isopropyl-3-oxosuccinate + H+ → 4-methyl-2-oxopentanoate + CO2  (cytoplasm)

13. leucine transaminase (r_0699), EC 2.6.1.42
   2-oxoglutarate + L-leucine ⇌ 4-methyl-2-oxopentanoate + L-glutamate  (cytoplasm)
   Genes: BAT2 [YJR148W]
   Evidence: PMID 9748245

14. isoleucine transaminase (r_0663), EC 2.6.1.42
   2-oxoglutarate + L-isoleucine ⇌ (S)-3-methyl-2-oxopentanoate + L-glutamate  (cytoplasm)
   Genes: BAT2 [YJR148W]
   Evidence: PMID 8798704

15. valine transaminase (r_1087), EC 2.6.1.42
   2-oxoglutarate + L-valine ⇌ 3-methyl-2-oxobutanoate + L-glutamate  (cytoplasm)
   Genes: BAT2 [YJR148W]
   Evidence: PMID 9748245

16. 2-isopropylmalate synthase (r_0024), EC 2.3.3.13
   3-methyl-2-oxobutanoate + acetyl-CoA + H2O → 2-isopropylmalate + CoA + H+  (cytoplasm)
   Genes: LEU4 [YNL104C] or LEU9 [YOR108W]
   Evidence: PMID 6090272

17. acetolactate synthase (r_0097), EC 2.2.1.6
   H+ + 2 pyruvate → 2-acetyllactic acid + CO2  (mitochondrion)
   Genes: (ILV6 [YCL009C] and ILV2 [YMR108W]) or ILV2 [YMR108W]
   Evidence: PMID 8972574

18. acetohydroxy acid isomeroreductase (r_0096), EC 1.1.1.86
   2-acetyllactic acid + H+ + NADPH → (R)-2,3-dihydroxy-3-methylbutanoate + NADP(+)  (mitochondrion)
   Genes: ILV5 [YLR355C]
   Evidence: PMID 8972574

19. dihydroxy-acid dehydratase (2,3-dihydroxy-3-methylbutanoate) (r_0352), EC 4.2.1.9
   (R)-2,3-dihydroxy-3-methylbutanoate → 3-methyl-2-oxobutanoate + H2O  (mitochondrion)
   Genes: ILV3 [YJR016C]
   Evidence: PMID 14576278

20. 3-Hydroxy-2-methylpropanoyl-CoA hydrolase (r_4223), EC 3.1.2.4
   H2O + 3-hydroxy-2-methylpropanoyl-CoA → CoA + H+ + 3-hydroxy-2-methylpropanoate  (mitochondrion)
   Genes: EHD3 [YDR036C]
   Note: added after new annotation (PR #142) | rxnDirection curated (PR #227)

21. (2R,3S)-3-methylmalate:NAD+ oxidoreductase (r_4581), EC 1.1.1.-, 1.1.1.85
   NAD + (2R,3S)-3-methylmalate → 2-oxobutanoate + CO2 + NADH  (cytoplasm)
   Note: metabolites observed in metabolomics data (PR #156)

22. (S)-3-hydroxyisobutyryl-CoA hydrolase (r_4762), EC 3.1.2.4
   H2O + 3-hydroxyisobutyryl-CoA ⇌ CoA + H+ + 3-hydroxyisobutyrate  (mitochondrion)
   Genes: EHD3 [YDR036C]
   Note: New rxns from databases curation (PR #304)